Escherichia_47 (cgj-tang/MAMBO_MCMC_run): genome-scale metabolic model of Escherichia coli IHE3034
File Escherichia_47.xml in the GitHub repository cgj-tang/MAMBO_MCMC_run.

The model has 1770 reactions, 1646 metabolites and 1139 genes. Metabolites by compartment: cytosol_0 1494, extracellular_0 152.
The model file names no subsystems; reactions are grouped by the subsystem or pathway that their identifiers have in BiGG, VMH, KEGG or MetaCyc, so a group may be only a fragment of its pathway.

Subsystems (reactions, genes):
- Reactions with no subsystem: 429, 304
- Transport: 187, 271
- Exchange and demand reactions: 155, 0
- Purine metabolism: 71, 59
- Pyrimidine metabolism: 66, 53
- Arginine and proline metabolism: 34, 44
- Fatty acid biosynthesis: 28, 10
- Glycine, serine and threonine metabolism: 26, 48
- Glycolysis / Gluconeogenesis: 24, 43
- Porphyrin and chlorophyll metabolism: 24, 19
- Amino sugar and nucleotide sugar metabolism: 21, 22
- Cysteine and methionine metabolism: 20, 19
- Alanine, aspartate and glutamate metabolism: 20, 24
- Phenylalanine, tyrosine and tryptophan biosynthesis: 20, 26
- Pentose and glucuronate interconversions: 19, 26
- Fructose and mannose metabolism: 18, 21
- Fatty acid elongation: 18, 6
- Glyoxylate and dicarboxylate metabolism: 18, 35
- Lipopolysaccharide biosynthesis: 18, 16
- Ubiquinone and other terpenoid-quinone biosynthesis: 17, 18
- Pentose phosphate pathway: 17, 26
- Pyruvate metabolism: 16, 27
- Folate biosynthesis: 15, 12
- Propanoate metabolism: 15, 23
- Pantothenate and CoA biosynthesis: 15, 12
- Nicotinate and nicotinamide metabolism: 15, 23
- Histidine metabolism: 14, 12
- Galactose metabolism: 14, 18
- Starch and sucrose metabolism: 13, 14
- Terpenoid backbone biosynthesis: 13, 9
- Vitamin B6 metabolism: 12, 13
- Lysine degradation: 11, 11
- Citrate cycle (TCA cycle): 11, 19
- Valine, leucine and isoleucine biosynthesis: 11, 7
- Glycerophospholipid metabolism: 10, 13
- Biosynthesis of unsaturated fatty acids: 10, 2
- One carbon pool by folate: 10, 7
- Glutathione metabolism: 9, 15
- Riboflavin metabolism: 9, 7
- Valine, leucine and isoleucine degradation: 9, 7
- Tryptophan metabolism: 8, 6
- Primary bile acid biosynthesis: 8, 7
- Thiamine metabolism: 8, 7
- beta-Alanine metabolism: 8, 12
- Lysine biosynthesis: 8, 6
- Ascorbate and aldarate metabolism: 8, 12
- Naphthalene degradation: 8, 12
- Peptidoglycan biosynthesis: 7, 5
- Streptomycin biosynthesis: 6, 8
- Phenylalanine metabolism: 6, 9
- Nitrogen metabolism: 6, 6
- Taurine and hypotaurine metabolism: 6, 10
- Inositol phosphate metabolism: 6, 4
- Anthocyanin biosynthesis: 6, 1
- Methane metabolism: 5, 11
- Fatty Acid Degradation: 5, 13
- Geraniol degradation: 5, 4
- Isoquinoline alkaloid biosynthesis: 5, 3
- Biotin metabolism: 5, 6
- Sphingolipid metabolism: 4, 3
- Phenylpropanoid biosynthesis: 4, 1
- Retinol metabolism: 4, 8
- Carbon fixation in photosynthetic organisms: 4, 8
- D-Glutamine and D-glutamate metabolism: 4, 5
- Sulfur metabolism: 4, 5
- Drug metabolism - other enzymes: 4, 5
- Limonene and pinene degradation: 3, 3
- alpha-Linolenic acid metabolism: 3, 2
- Glycerolipid metabolism: 3, 11
- Cyanoamino acid metabolism: 3, 5
- Aminobenzoate degradation: 3, 3
- Ether lipid metabolism: 3, 2
- L-idonate degradation: 3, 2
- superpathway of chorismate metabolism: 3, 3
- Polycyclic aromatic hydrocarbon degradation: 3, 2
- Butanoate metabolism: 3, 6
- Chloroalkane and chloroalkene degradation: 3, 9
- Drug metabolism - cytochrome P450: 3, 7
- Tyrosine metabolism: 3, 8
- Biosynthesis of siderophore group nonribosomal peptides: 2, 3
- Flavone and flavonol biosynthesis: 2, 2
- glycerol-3-phosphate to cytochrome bo oxidase electron transfer: 2, 3
- Lipid A-core biosynthesis (E. coli K-12): 2, 2
- Carbon fixation pathways in prokaryotes: 2, 10
- Steroid biosynthesis: 2, 1
- Arachidonic acid metabolism: 2, 1
- D-Arginine and D-ornithine metabolism: 2, 2
- sophoraflavanone G biosynthesis: 2, 2
- Selenocompound metabolism: 2, 2
- adenosylcobalamin biosynthesis II (aerobic): 2, 1
- D-Alanine metabolism: 2, 2
- aerobic respiration I (cytochrome c): 2, 10
- Carotenoid biosynthesis: 2, 2
- L-carnitine degradation I: 2, 2
- Glycosphingolipid biosynthesis - ganglio series: 2, 2
- Zeatin biosynthesis: 2, 1
- long-chain fatty acid activation: 2, 1
- methylglyoxal degradation VI: 1, 1
- S-adenosyl-L-methionine cycle I: 1, 1
- superpathway of purines degradation in plants: 1, 1
- homospermidine biosynthesis: 1, 1
- superpathway of (Kdo)2-lipid A biosynthesis: 1, 1
- (aminomethyl)phosphonate degradation: 1, 1
- kievitone detoxification: 1, 2
- Tropane, piperidine and pyridine alkaloid biosynthesis: 1, 1
- Phosphonate and phosphinate metabolism: 1, 1
- anaerobic aromatic compound degradation (Thauera aromatica): 1, 2
- iron reduction and absorption: 1, 1
- 2-deoxy-D-glucose 6-phosphate degradation: 1, 1
- spermine and spermidine degradation I: 1, 1
- pyruvate fermentation to opines: 1, 1
- fructan biosynthesis: 1, 1
- Steroid hormone biosynthesis: 1, 1
- glycerol degradation I: 1, 1
- citrate lyase activation: 1, 1
- superpathway of phospholipid biosynthesis I (bacteria): 1, 1
- Clavulanic acid biosynthesis: 1, 1
- Lipoic acid metabolism: 1, 1
- Indole alkaloid biosynthesis: 1, 1
- superoxide radicals degradation: 1, 3
- choline-O-sulfate degradation: 1, 1
- TCA cycle VII (acetate-producers): 1, 1
- glucose and glucose-1-phosphate degradation: 1, 1
- rubber biosynthesis: 1, 1
- galactitol degradation: 1, 1
- glycerol degradation V: 1, 6
- formaldehyde oxidation II (glutathione-dependent): 1, 1
- aromatic biogenic amine degradation (bacteria): 1, 1
- heterolactic fermentation: 1, 1
- superpathway of phospholipid biosynthesis II (plants): 1, 1
- ATP biosynthesis: 1, 6
- Penicillin and cephalosporin biosynthesis: 1, 2
- Caprolactam degradation: 1, 1
- superpathway of methylglyoxal degradation: 1, 2
- L-methionine degradation II: 1, 1
- lactose degradation II: 1, 1
- Toluene degradation: 1, 2
- ophiobolin F biosynthesis: 1, 1
- Synthesis and degradation of ketone bodies: 1, 1
- Benzoate degradation: 1, 2
- Metabolism of xenobiotics by cytochrome P450: 1, 7
- pyruvate to cytochrome bo oxidase electron transfer: 1, 1
- L-lysine biosynthesis V: 1, 1
- Sesquiterpenoid and triterpenoid biosynthesis: 1, 1
- cinnamate esters biosynthesis: 1, 1
- Atrazine degradation: 1, 1
- superpathway of cytosolic glycolysis (plants), pyruvate dehydrogenase and TCA cycle: 1, 5
- Styrene degradation: 1, 1
- trehalose biosynthesis I: 1, 1
- sedoheptulose bisphosphate bypass: 1, 1
- C5-Branched dibasic acid metabolism: 1, 1
- L-cysteine degradation III: 1, 1
- superpathway of purine nucleotides de novo biosynthesis II: 1, 1
- pentose phosphate pathway (oxidative branch) I: 1, 1
- Monoterpenoid biosynthesis: 1, 1
- beta-alanine biosynthesis II: 1, 1
- 2'-deoxymugineic acid phytosiderophore biosynthesis: 1, 1
- L-leucine degradation I: 1, 0

Biomass reaction GramNegativeBiomass auto biomass: 35.5403 H2O + 40.1102 ATP + 0.00309647 NAD + 0.00309647 NADP + 0.00309647 CoA + 0.00309647 FAD + 0.00309647 Pyridoxal phosphate + 0.00309647 S-Adenosyl-L-methionine + 0.219088 L-Glutamate + 0.00309647 Heme + 0.00309647 Mn2+ + 0.50987 Glycine + 0.00309647 Zn2+ + 0.427934 L-Alanine + 0.135407 GTP + 0.285438 L-Lysine + 0.200831 L-Aspartate + 0.00309647 GSH + 0.00309647 Sulfate + 0.246697 L-Arginine + 0.0841036 CTP + 0.219088 L-Glutamine + 0.179456 L-Serine + 0.00309647 TPP + 0.00309647 Cu2+ + 0.127801 L-Methionine + 0.0908319 UTP + 0.00309647 Ca2+ + 0.0472019 L-Tryptophan + 0.154519 L-Phenylalanine + 0.120677 L-Tyrosine + 0.0761465 L-Cysteine + 0.00309647 Tetrahydrofolate + 0.00309647 Cl- + 0.375389 L-Leucine + 0.0157963 dATP + 0.00309647 Putrescine + 0.0792636 L-Histidine + 0.184355 L-Proline + 0.200831 L-Asparagine + 0.00309647 Co2+ + 0.352233 L-Valine + 0.211073 L-Threonine + 0.00309647 Calomide + 0.00309647 10-Formyltetrahydrofolate + 0.00309647 K+ + 0.00309647 Riboflavin + 0.0162448 dGTP + 0.00309647 Mg + 0.00309647 Spermidine + 0.241799 L-Isoleucine + 0.00309647 5-Methyltetrahydrofolate + 0.0162448 dCTP + 0.0157963 TTP + 0.00309647 Siroheme + 0.0250106 Bactoprenyl diphosphate + 0.00309647 Fe2+ + 0.00309647 fe3 + 0.00309647 ACP + 0.00309647 2-Demethylmenaquinone 8 + 0.0250106 core oligosaccharide lipid A + 0.00309647 Menaquinone 8 + 0.010648 phosphatidylethanolamine dioctadecanoyl + 0.010648 Phosphatidylglycerol dioctadecanoyl + 0.00309647 Ubiquinone-8 + 0.0250106 Peptidoglycan polymer (n subunits) + 0.010648 Diisoheptadecanoylphosphatidylethanolamine + 0.010648 Dianteisoheptadecanoylphosphatidylethanolamine + 0.010648 Diisoheptadecanoylphosphatidylglycerol + 0.010648 Dianteisoheptadecanoylphosphatidylglycerol + 0.010648 Stearoylcardiolipin (B. subtilis) + 0.010648 Isoheptadecanoylcardiolipin (B. subtilis) + 0.010648 Anteisoheptadecanoylcardiolipin (B. subtilis) + Protein biosynthesis + DNA replication + RNA transcription => 40 ADP + 39.9969 Phosphate + 0.4846 PPi + 40 H+ + 0.00309647 Dimethylbenzimidazole + 0.00309647 Cobinamide + Biomass + 0.00309647 apo-ACP + 0.0250106 Peptidoglycan polymer (n-1 subunits)